Phosphonate and phosphinate metabolism in Pseudomonas putida KT2440
Subsystem of iJNP4SB_ME (SBGlab/PET2PHA), a genome-scale metabolic model of Pseudomonas putida KT2440. It holds 4 reactions and 3 genes.

reaction | equation | compartment | EC | gene rule | PMID
AEPTA: 2 aminoethylphosphonate pyruvate transaminase | Pyruvate + 2 Aminoethyl phosphonate <-> L_Alanine + phosphonoacetaldehyde | cytosol | - | PP_2209 | -
PALDO2: Phosphonoaldehyde dehydrogenase NADH | O2 + Nicotinamide adenine dinucleotide reduced + phosphonoacetaldehyde <-> H2O + NAD+ + Phosphonoacetate | cytosol | - | - | -
PHNACH: phosphonoacetate hydrolase | H2O + Phosphonoacetate -> Phosphate + Acetate | cytosol | - | PP_0686 | -
PALDP: Phosphonoacetaldehyde hydrolase | H2O + phosphonoacetaldehyde -> Phosphate + Acetaldehyde | cytosol | - | PP_2208 | -